A KEGG organism pathway
Organism: Kaistia sp. 32K (Prokaryotes > Bacteria > Alphaproteobacteria > Kaistia)
Derived from the reference map by orthology, which does not show that the pathway is active here.

## Reaction sequence 1
(1) Sulfate => Adenylyl sulfate. ATP + Sulfate <=> Diphosphate + Adenylyl sulfate (R00529, EC 2.7.7.4). Catalysed by bifunctional enzyme CysN/CysC: K32_02480; sulfate adenylyltransferase subunit 2: cysD_1 (K32_02470).
(2) Adenylyl sulfate => 3'-Phosphoadenylyl sulfate. ATP + Adenylyl sulfate <=> ADP + 3'-Phosphoadenylyl sulfate (R00509, EC 2.7.1.25). Catalysed by bifunctional enzyme CysN/CysC: K32_02480.
(3) 3'-Phosphoadenylyl sulfate => Sulfite. Thioredoxin + 3'-Phosphoadenylyl sulfate <=> Thioredoxin disulfide + Sulfite + Adenosine 3',5'-bisphosphate (R02021, EC 1.8.4.8). Catalysed by phosphoadenosine phosphosulfate reductase: cysH (K32_04360).
(4) Sulfite => Hydrogen sulfide. Hydrogen sulfide + 3 NADP+ + 3 H2O <=> Sulfite + 3 NADPH + 3 H+ (R00858, EC 1.8.1.2). Catalysed by sulfite reductase (NADPH) hemoprotein beta-component: K32_04350.

## Further reactions
  Hydrogen sulfide => L-Cysteine. O-Acetyl-L-serine + Hydrogen sulfide <=> L-Cysteine + Acetate (R00897, EC 2.5.1.47). Catalysed by cysteine synthase: K32_16320, K32_20260, cysK (K32_46450).

Name of this pathway: Sulfur cycle - Kaistia sp. 32K
KEGG pathway kai01320
Class: Pathway map

Sulfur is one of the six most common chemical elements CHNOPS that constitute living organisms. This map shows a biogeochemical cycle of sulfur compounds and how different microorganisms are responsible for chemical transformations under different environments including atmospheric, hydrospheric and lithospheric environments. Details of chemical reactions and responsible enzymes are shown in map00920 for Sulfur metabolism. Here chemical transformations are represented by KEGG modules, including sulfur reduction from elemental sulfur to hydrogen sulfide by sulfur-reducing bacteria and archaea, sulfide oxidation from hydrogen sulfide to elemental sulfur by sulfur-oxidizing phototrophs, sulfur oxidataion from thiosulfate to sulfate by sulfur-oxidizing chemotrophs, dissimilatory sulfate reduction by sulfate-reducing bacteria and archaea, and assimilatory sulfate reduction by both prokaryotes and eukaryotes excluding animals.

## Modules complete in this genome
  Cysteine biosynthesis, serine => cysteine (M00021)
